One carbon pool by folate in Companilactobacillus ginsenosidimutans
Subsystem of KBase model GCF_001050475.1, a genome-scale metabolic model of Companilactobacillus ginsenosidimutans. It holds 8 reactions and 6 genes.
The model file names no subsystems; reactions are grouped by the subsystem or pathway that their identifiers have in BiGG, VMH, KEGG or MetaCyc, so a group may be only a fragment of its pathway.

reaction | equation | compartment | EC | gene rule | PMID
rxn00910_c0: 5-methyltetrahydrofolate:NADP+ oxidoreductase | NADP + 5-Methyltetrahydrofolate <-> NADPH + H+ + 5-10-Methylenetetrahydrofolate | cytosol | 1.5.1.20 | ABM34_RS06410 | -
rxn00907_c0: 5,10-methylenetetrahydrofolate:NADP+ oxidoreductase | NADP + 5-10-Methylenetetrahydrofolate <-> NADPH + 5-10-Methenyltetrahydrofolate | cytosol | 1.5.1.5 | ABM34_RS03505 | -
rxn01211_c0: 5,10-Methenyltetrahydrofolate 5-hydrolase(decyclizing) | H2O + 5-10-Methenyltetrahydrofolate <-> H+ + 10-Formyltetrahydrofolate | cytosol | 3.5.4.9 | ABM34_RS02740 or ABM34_RS03505 | -
rxn00690_c0: Formate:tetrahydrofolate ligase (ADP-forming) | ATP + Formate + Tetrahydrofolate <-> ADP + Phosphate + 10-Formyltetrahydrofolate | cytosol | 6.3.4.3 | ABM34_RS02740 | -
rxn04954_c0: 5-methyltetrahydrofolate:NAD+ oxidoreductase | NAD + 5-Methyltetrahydrofolate <-> NADH + H+ + 5-10-Methylenetetrahydrofolate | cytosol | 1.5.1.20 | ABM34_RS06410 | -
rxn01653_c0: 5-Formyltetrahydrofolate cyclo-ligase (ADP-forming) | ATP + 5-Formyltetrahydrofolate -> ADP + Phosphate + 5-10-Methenyltetrahydrofolate | cytosol | 6.3.3.2 | ABM34_RS03610 | -
rxn00686_c0: 5,6,7,8-Tetrahydrofolate:NADP+ oxidoreductase | NADP + Tetrahydrofolate <-> NADPH + H+ + Dihydrofolate | cytosol | 1.5.1.3 | ABM34_RS07705 and ABM34_RS02500 | -
rxn01602_c0: Dihydrofolate:NADP+ oxidoreductase | NADP + Dihydrofolate <-> NADPH + H+ + Folate | cytosol | 1.5.1.3 | ABM34_RS07705 and ABM34_RS02500 | -